One subsystem of bg11-EX_photon_e:478.046-treatment_9h_43.5Context_Model (extrevaro/e-merlin), a genome-scale metabolic model of an organism or community that the file does not name: 6 reactions and 9 genes.
The model file names no subsystems; reactions are grouped by the subsystem or pathway that their identifiers have in BiGG, VMH, KEGG or MetaCyc, so a group may be only a fragment of its pathway.

reaction | equation | compartment | EC | gene rule | PMID
Acetyl-CoA C-acetyltransferase | 2 Acetyl-CoA -> Acetoacetyl-CoA + CoA | cytosol | 2.3.1.9 | SGL_RS08620 | -
Acetyl-CoA carboxylase | ATP C10H12N5O13P3 + Acetyl-CoA + Bicarbonate <-> ADP C10H12N5O10P2 + H+ + Malonyl CoA C24H33N7O19P3S + Phosphate | cytosol | 6.4.1.2 | SGL_RS12910 and SGL_RS13735 and SGL_RS13980 and SGL_RS17700 | -
Malonyl-CoA-ACP transacylase | Acyl carrier protein + Malonyl CoA C24H33N7O19P3S <-> Malonyl-[acyl-carrier protein] + CoA | cytosol | 2.3.1.-, 2.3.1.0, 2.3.1.39 | SGL_RS05440 | -
Beta-ketoacyl-ACP synthase | H+ + Malonyl-[acyl-carrier protein] + Acetyl-ACP -> Acetoacetyl-ACP + Acyl carrier protein + CO2 | cytosol | 2.3.1.-, 2.3.1.179, 2.3.1.180 | SGL_RS05665 or SGL_RS09325 or SGL_RS09720 | -
Acetyl-CoA ACP transacylase | Acyl carrier protein + Acetyl-CoA <-> CoA + Acetyl-ACP | cytosol | 2.3.1.-, 2.3.1.179, 2.3.1.180 | SGL_RS09325 | -
Beta-ketoacyl-ACP synthase (2) | H+ + Malonyl-[acyl-carrier protein] + Acetyl-CoA -> Acetoacetyl-ACP + CO2 + CoA | cytosol | 2.3.1.180 | SGL_RS05665 or SGL_RS09720 | -

Genes: SGL_RS08620, SGL_RS12910, SGL_RS13735, SGL_RS13980, SGL_RS17700, SGL_RS05665, SGL_RS09325, SGL_RS09720, SGL_RS05440

Subsystem: Membrane Lipid Metabolism